One subsystem of 387090.0 (lanl/friendlyNets), a genome-scale metabolic model of Phocaeicola coprophilus: 18 reactions and 16 genes.
The model file names no subsystems; reactions are grouped by the subsystem or pathway that their identifiers have in BiGG, VMH, KEGG or MetaCyc, so a group may be only a fragment of its pathway.

1. ATP:shikimate 3-phosphotransferase, EC 2.7.1.71
   Shikimate + ATP -> 3-phosphoshikimate + ADP + H+  (cytosol)
   Genes: QRO24549.1

2. Phosphoenolpyruvate:3-phosphoshikimate 5-O-(1-carboxyvinyl)-transferase, EC 2.5.1.19
   Phosphoenolpyruvate + 3-phosphoshikimate <-> Phosphate + 5-O--1-Carboxyvinyl-3-phosphoshikimate  (cytosol)
   Genes: QRO24721.1

3. 5-O-(1-Carboxyvinyl)-3-phosphoshikimate phosphate-lyase (chorismate-forming), EC 4.2.3.5
   5-O--1-Carboxyvinyl-3-phosphoshikimate -> Phosphate + Chorismate  (cytosol)
   Genes: QRO25308.1

4. Chorismate pyruvate-lyase (amino-accepting), EC 4.1.3.27
   Chorismate + L-Glutamine -> Anthranilate + Pyruvate + L-Glutamate + H+  (cytosol)
   Genes: QRO25305.1 and QRO25304.1

5. N-(5-Phospho-D-ribosyl)anthranilate:pyrophosphate phosphoribosyl-transferase, EC 2.4.2.18
   Anthranilate + PRPP -> PPi + H+ + N-5-phosphoribosyl-anthranilate  (cytosol)
   Genes: QRO25303.1

6. N-(5-Phospho-beta-D-ribosyl)anthranilate ketol-isomerase, EC 5.3.1.24
   N-5-phosphoribosyl-anthranilate <-> 1-(2-carboxyphenylamino)-1-deoxyribulose 5-phosphate  (cytosol)
   Genes: QRO25301.1

7. 1-(2-Carboxyphenylamino)-1-deoxy-D-ribulose-5-phosphate carboxy-lyase(cyclizing), EC 4.1.1.48
   H+ + 1-(2-carboxyphenylamino)-1-deoxyribulose 5-phosphate -> H2O + CO2 + Indoleglycerol phosphate  (cytosol)
   Genes: QRO25302.1

8. (1S,2R)-1-C-(indol-3-yl)glycerol 3-phosphate D-glyceraldehyde-3-phosphate-lyase, EC 4.1.2.8, 4.2.1.20
   Indoleglycerol phosphate <-> Glyceraldehyde3-phosphate + indol  (cytosol)
   Genes: QRO25306.1 and QRO25300.1

9. L-serine hydro-lyase (adding indole; L-tryptophan-forming), EC 4.2.1.122, 4.2.1.20
   L-Serine + indol -> L-Tryptophan + H2O  (cytosol)
   Genes: QRO25306.1 and QRO25300.1

10. Chorismate pyruvatemutase, EC 5.4.99.5
   Chorismate -> Prephenate  (cytosol)
   Genes: QRO25202.1 or QRO25204.1

11. Prephenate:NAD+ oxidoreductase(decarboxylating), EC 1.3.1.12
   Prephenate + NAD -> p-hydroxyphenylpyruvate + NADH + CO2  (cytosol)
   Genes: QRO24721.1 or QRO25201.1

12. Prephenate:NADP+ oxidoreductase(decarboxylating), EC 1.3.1.13
   NADP + Prephenate -> NADPH + CO2 + p-hydroxyphenylpyruvate  (cytosol)
   Genes: QRO25201.1

13. prephenate hydro-lyase (decarboxylating; phenylpyruvate-forming), EC 4.2.1.51, 4.2.1.91
   H+ + Prephenate -> Phenylpyruvate + H2O + CO2  (cytosol)
   Genes: QRO25202.1 or QRO25204.1

14. chorismate pyruvate-lyase (amino-accepting; anthranilate-forming), EC 4.1.3.27
   NH3 + Chorismate -> H2O + Pyruvate + H+ + Anthranilate  (cytosol)
   Genes: QRO25305.1 and QRO25304.1

15. Shikimate:NADP+ 3-oxidoreductase, EC 1.1.1.25, 1.1.1.282
   NADP + Shikimate <-> 3-Dehydroshikimate + NADPH + H+  (cytosol)
   Genes: QRO25566.1

16. Phosphoenolpyruvate:D-erythrose-4-phosphate C-(1-carboxyvinyl)transferase (phosphate hydrolysing, 2-carboxy-2-oxoethyl-forming), EC 2.5.1.54, 4.1.2.15
   H2O + Phosphoenolpyruvate + D-Erythrose4-phosphate -> Phosphate + DAHP  (cytosol)
   Genes: QRO25202.1

17. 2-Dehydro-3-deoxy-D-arabino-heptonate 7-phosphate phosphate-lyase (cyclyzing), EC 4.2.3.4
   DAHP -> 5-Dehydroquinate + Phosphate  (cytosol)
   Genes: QRO24725.1

18. 3-Dehydroquinate hydro-lyase, EC 4.2.1.10
   5-Dehydroquinate -> H2O + 3-Dehydroshikimate  (cytosol)
   Genes: QRO24495.1

Genes: QRO25306.1, QRO25300.1, QRO24549.1, QRO24721.1, QRO25201.1, QRO24725.1, QRO25305.1, QRO25304.1, QRO25202.1, QRO25204.1, QRO25566.1, QRO25308.1, QRO25301.1, QRO25303.1, QRO24495.1, QRO25302.1

Subsystem: Phenylalanine, tyrosine and tryptophan biosynthesis